One subsystem of faecalibacterium_taiwanense (brovolia/bacmodel), a genome-scale metabolic model of Faecalibacterium taiwanense: 3 reactions and 2 genes.

- ATP + Formate + Tetrahydrofolate => Phosphate + ADP + 10-Formyltetrahydrofolate in the cytosol. Formate:tetrahydrofolate ligase (ADP-forming) (EC 6.3.4.3), encoded by scaffold1_size448814_251. KEGG R00943; MetaNetX MNXR99672.
- H2O + 5-10-Methenyltetrahydrofolate <=> H+ + 10-Formyltetrahydrofolate in the cytosol. 5,10-Methenyltetrahydrofolate 5-hydrolase(decyclizing) (EC 3.5.4.9), encoded by scaffold3_size318724_206. KEGG R01655; MetaNetX MNXR101748.
- NADP + 5-10-Methylenetetrahydrofolate <=> NADPH + 5-10-Methenyltetrahydrofolate in the cytosol. 5,10-methylenetetrahydrofolate:NADP+ oxidoreductase (EC 1.5.1.5), encoded by scaffold3_size318724_206. KEGG R01220; MetaNetX MNXR101749.

Genes: scaffold1_size448814_251, scaffold3_size318724_206

Subsystem: reductive acetyl coenzyme A pathway I (homoacetogenic bacteria)